A KEGG organism pathway
Organism: Halopseudomonas maritima (Prokaryotes > Bacteria > other Gammaproteobacteria > Halopseudomonas)
Genes are placed on KEGG's reference pathway by orthology. The organism may not use every step.

[Reaction sequence 1]
1. Pyruvate => (S)-2-Acetolactate. (S)-2-Acetolactate + CO2 <=> 2 Pyruvate (R00226, EC 2.2.1.6). Catalysed by acetolactate synthase I/II/III large subunit: HV822_11895; acetolactate synthase I/III small subunit: ilvN (HV822_11900).
2. (S)-2-Acetolactate <=> 3-Hydroxy-3-methyl-2-oxobutanoic acid (R05071, EC 1.1.1.86). Catalysed by ketol-acid reductoisomerase: ilvC (HV822_11905).
3. 3-Hydroxy-3-methyl-2-oxobutanoic acid => (R)-2,3-Dihydroxy-3-methylbutanoate. (R)-2,3-Dihydroxy-3-methylbutanoate + NADP+ <=> 3-Hydroxy-3-methyl-2-oxobutanoic acid + NADPH + H+ (R04440, EC 1.1.1.86). Catalysed by ketol-acid reductoisomerase: ilvC.
- Alternative to steps 2-3: (S)-2-Acetolactate => (R)-2,3-Dihydroxy-3-methylbutanoate. (R)-2,3-Dihydroxy-3-methylbutanoate + NADP+ <=> (S)-2-Acetolactate + NADPH + H+ (R04439, EC 1.1.1.86). Catalysed by ketol-acid reductoisomerase: ilvC.
4. (R)-2,3-Dihydroxy-3-methylbutanoate => 3-Methyl-2-oxobutanoic acid. (R)-2,3-Dihydroxy-3-methylbutanoate <=> 3-Methyl-2-oxobutanoic acid + H2O (R04441, EC 4.2.1.9). Catalysed by dihydroxy-acid dehydratase: ilvD (HV822_05660).
5. 3-Methyl-2-oxobutanoic acid <=> L-Valine. L-Valine + 2-Oxoglutarate <=> 3-Methyl-2-oxobutanoic acid + L-Glutamate (R01214, EC 2.6.1.42). Catalysed by branched-chain amino acid aminotransferase: HV822_13655.
6. New starting compound: 2-Oxobutanoate => (S)-2-Aceto-2-hydroxybutanoate. Pyruvate + 2-Oxobutanoate <=> (S)-2-Aceto-2-hydroxybutanoate + CO2 (R08648, EC 2.2.1.6). Catalysed by acetolactate synthase I/II/III large subunit: HV822_11895; acetolactate synthase I/III small subunit: ilvN.
7. (S)-2-Aceto-2-hydroxybutanoate <=> (R)-3-Hydroxy-3-methyl-2-oxopentanoate (R05069, EC 1.1.1.86). Catalysed by ketol-acid reductoisomerase: ilvC.
8. (R)-3-Hydroxy-3-methyl-2-oxopentanoate => (R)-2,3-Dihydroxy-3-methylpentanoate. (R)-2,3-Dihydroxy-3-methylpentanoate + NADP+ <=> (R)-3-Hydroxy-3-methyl-2-oxopentanoate + NADPH + H+ (R05068, EC 1.1.1.86). Catalysed by ketol-acid reductoisomerase: ilvC.
9. (R)-2,3-Dihydroxy-3-methylpentanoate => (S)-3-Methyl-2-oxopentanoic acid. (R)-2,3-Dihydroxy-3-methylpentanoate <=> (S)-3-Methyl-2-oxopentanoic acid + H2O (R05070, EC 4.2.1.9). Catalysed by dihydroxy-acid dehydratase: ilvD.
10. (S)-3-Methyl-2-oxopentanoic acid <=> L-Isoleucine. L-Isoleucine + 2-Oxoglutarate <=> (S)-3-Methyl-2-oxopentanoic acid + L-Glutamate (R02199, EC 2.6.1.42). Catalysed by branched-chain amino acid aminotransferase: HV822_13655.

[Reaction sequence 2]
1. Oxaloacetate + Acetyl-CoA => Citrate. Citrate + CoA <=> Acetyl-CoA + H2O + Oxaloacetate (R00351, EC 2.3.3.1, 2.3.3.5). Catalysed by citrate synthase: gltA (HV822_00025), gltA (HV822_00755); 2-methylcitrate synthase: prpC (HV822_16830).
2. Citrate => Isocitrate. Citrate <=> cis-Aconitate + H2O (R01325, EC 4.2.1.3). Catalysed by aconitate hydratase 2 / 2-methylisocitrate dehydratase: acnB (HV822_00350); aconitate hydratase A / 2-methylisocitrate dehydratase: acnA (HV822_02410). Then: Isocitrate <=> cis-Aconitate + H2O (R01900, EC 4.2.1.3). Catalysed by aconitate hydratase 2 / 2-methylisocitrate dehydratase: acnB; aconitate hydratase A / 2-methylisocitrate dehydratase: acnA. Alternatively: Citrate <=> Isocitrate (R01324, EC 4.2.1.3). Catalysed by aconitate hydratase 2 / 2-methylisocitrate dehydratase: acnB; aconitate hydratase A / 2-methylisocitrate dehydratase: acnA.
3. Isocitrate => 2-Oxoglutarate. Isocitrate + NADP+ <=> Oxalosuccinate + NADPH + H+ (R01899, EC 1.1.1.42). Catalysed by isocitrate dehydrogenase: icd (HV822_17415). Then: Oxalosuccinate <=> 2-Oxoglutarate + CO2 (R00268, EC 1.1.1.42). Catalysed by isocitrate dehydrogenase: icd. Alternatively: Isocitrate + NADP+ <=> 2-Oxoglutarate + CO2 + NADPH + H+ (R00267, EC 1.1.1.42). Catalysed by isocitrate dehydrogenase: icd.

[Reaction sequence 3]
1. 3-Methyl-2-oxobutanoic acid + Acetyl-CoA => alpha-Isopropylmalate. alpha-Isopropylmalate + CoA <=> Acetyl-CoA + 3-Methyl-2-oxobutanoic acid + H2O (R01213, EC 2.3.3.13). Catalysed by 2-isopropylmalate synthase: leuA (HV822_05035), HV822_08965, HV822_11950.
2. alpha-Isopropylmalate => (2R,3S)-3-Isopropylmalate. alpha-Isopropylmalate <=> 2-Isopropylmaleate + H2O (R03968, EC 4.2.1.33). Catalysed by 3-isopropylmalate/(R)-2-methylmalate dehydratase large subunit: leuC (HV822_01785); 3-isopropylmalate/(R)-2-methylmalate dehydratase small subunit: leuD (HV822_01780). Then: (2R,3S)-3-Isopropylmalate <=> 2-Isopropylmaleate + H2O (R04001, EC 4.2.1.33). Catalysed by 3-isopropylmalate/(R)-2-methylmalate dehydratase large subunit: leuC; 3-isopropylmalate/(R)-2-methylmalate dehydratase small subunit: leuD.
3. (2R,3S)-3-Isopropylmalate => 4-Methyl-2-oxopentanoate. (2R,3S)-3-Isopropylmalate + NAD+ <=> (2S)-2-Isopropyl-3-oxosuccinate + NADH + H+ (R04426, EC 1.1.1.85). Catalysed by 3-isopropylmalate dehydrogenase: leuB (HV822_01775). Then: 4-Methyl-2-oxopentanoate + CO2 <=> (2S)-2-Isopropyl-3-oxosuccinate (R01652). Non-enzymatic.

[Reaction sequence 4]
1. L-Aspartate => 4-Phospho-L-aspartate. ATP + L-Aspartate <=> ADP + 4-Phospho-L-aspartate (R00480, EC 2.7.2.4). Catalysed by aspartate kinase: HV822_03065, HV822_14805.
2. 4-Phospho-L-aspartate => L-Aspartate 4-semialdehyde. L-Aspartate 4-semialdehyde + Orthophosphate + NADP+ <=> 4-Phospho-L-aspartate + NADPH + H+ (R02291, EC 1.2.1.11). Catalysed by aspartate-semialdehyde dehydrogenase: asd (HV822_01770).
3. L-Aspartate 4-semialdehyde => L-2,4-Diaminobutanoate. L-Glutamate + L-Aspartate 4-semialdehyde <=> 2-Oxoglutarate + L-2,4-Diaminobutanoate (R06977, EC 2.6.1.76). Catalysed by diaminobutyrate-2-oxoglutarate transaminase: ectB (HV822_14820).
4. L-2,4-Diaminobutanoate => N(gamma)-Acetyldiaminobutyrate. L-2,4-Diaminobutanoate + Acetyl-CoA <=> N(gamma)-Acetyldiaminobutyrate + CoA (R06978, EC 2.3.1.178). Catalysed by L-2,4-diaminobutyric acid acetyltransferase: ectA (HV822_14825).
5. N(gamma)-Acetyldiaminobutyrate => Ectoine. N(gamma)-Acetyldiaminobutyrate <=> H2O + Ectoine (R06979, EC 4.2.1.108). Catalysed by L-ectoine synthase: HV822_14815.

[Reaction sequence 5 (genes listed for only part of it)]
1. L-Glutamate => N-Acetyl-L-glutamate. Acetyl-CoA + L-Glutamate <=> CoA + N-Acetyl-L-glutamate (R00259, EC 2.3.1.1). Catalysed by glutamate N-acetyltransferase / amino-acid N-acetyltransferase: argJ (HV822_04695); amino-acid N-acetyltransferase: argA (HV822_05650).
2. N-Acetyl-L-glutamate => N-Acetyl-L-glutamate 5-phosphate. ATP + N-Acetyl-L-glutamate <=> ADP + N-Acetyl-L-glutamate 5-phosphate (R02649, EC 2.7.2.8). Catalysed by acetylglutamate kinase: argB (HV822_09305).
3. N-Acetyl-L-glutamate 5-phosphate => N-Acetyl-L-glutamate 5-semialdehyde. N-Acetyl-L-glutamate 5-semialdehyde + Orthophosphate + NADP+ <=> N-Acetyl-L-glutamate 5-phosphate + NADPH + H+ (R03443, EC 1.2.1.38). Catalysed by N-acetyl-gamma-glutamyl-phosphate reductase: argC (HV822_06630).
4. N-Acetyl-L-glutamate 5-semialdehyde => N-Acetylornithine. Reaction R02283. No gene is listed for this step.
5. N-Acetylornithine => L-Ornithine. N-Acetylornithine + H2O <=> Acetate + L-Ornithine (R00669, EC 3.5.1.16). Catalysed by acetylornithine deacetylase: argE (HV822_05645). Alternatively: N-Acetylornithine + L-Glutamate <=> L-Ornithine + N-Acetyl-L-glutamate (R02282, EC 2.3.1.35). Catalysed by glutamate N-acetyltransferase / amino-acid N-acetyltransferase: argJ.

[Reaction sequence 6 (genes listed for only part of it)]
1. Pyruvate => (R)-2-Methylmalate. Reaction R07399. No gene is listed for this step.
2. (R)-2-Methylmalate => 2-Methylmaleate. (R)-2-Methylmalate <=> 2-Methylmaleate + H2O (R03896, EC 4.2.1.35). Catalysed by 3-isopropylmalate/(R)-2-methylmalate dehydratase large subunit: leuC; 3-isopropylmalate/(R)-2-methylmalate dehydratase small subunit: leuD.
3. 2-Methylmaleate => D-erythro-3-Methylmalate. 2-Methylmaleate + H2O <=> D-erythro-3-Methylmalate (R03898, EC 4.2.1.35). Catalysed by 3-isopropylmalate/(R)-2-methylmalate dehydratase large subunit: leuC; 3-isopropylmalate/(R)-2-methylmalate dehydratase small subunit: leuD.
4. D-erythro-3-Methylmalate => 2-Oxobutanoate. 2-Oxobutanoate + CO2 + NADH + H+ <=> D-erythro-3-Methylmalate + NAD+ (R00994, EC 1.1.1.85). Catalysed by 3-isopropylmalate dehydrogenase: leuB.

[Further reactions]
- Homoisocitrate => 2-Oxoadipate. Homoisocitrate + NAD+ <=> 2-Oxoadipate + CO2 + NADH + H+ (R01934, EC 1.1.1.87). Catalysed by homoisocitrate dehydrogenase: HV822_11970.
- 2-Oxoglutarate <=> L-Glutamate. L-Alanine + 2-Oxoglutarate <=> Pyruvate + L-Glutamate (R00258, EC 2.6.1.2). Catalysed by alanine-synthesizing transaminase: HV822_16655.
- 2-Oxoglutarate => Succinyl-CoA. 2-Oxoglutarate + CoA + NAD+ <=> Succinyl-CoA + CO2 + NADH + H+ (R08549, EC 1.2.1.105). Catalysed by 2-oxoglutarate dehydrogenase E1 component: HV822_00730; dihydrolipoyl dehydrogenase: lpdA (HV822_00720); 2-oxoglutarate dehydrogenase E2 component (dihydrolipoamide succinyltransferase): odhB (HV822_00725).
- Homoisocitrate => Oxaloglutarate. Homoisocitrate + NAD+ <=> Oxaloglutarate + NADH + H+ (R04862, EC 1.1.1.87). Catalysed by homoisocitrate dehydrogenase: HV822_11970.
- Oxaloglutarate => 2-Oxoadipate. Oxaloglutarate <=> 2-Oxoadipate + CO2 (R01936, EC 1.1.1.87). Catalysed by homoisocitrate dehydrogenase: HV822_11970.
- 2-Oxoadipate => Glutaryl-CoA. 2-Oxoadipate + CoA + NAD+ <=> Glutaryl-CoA + CO2 + NADH + H+ (R01933, EC 1.2.1.-). Catalysed by dihydrolipoyl dehydrogenase: lpdA; 2-oxoglutarate dehydrogenase E2 component (dihydrolipoamide succinyltransferase): odhB.
- Pyruvate => Acetyl-CoA. Pyruvate + CoA + NAD+ <=> Acetyl-CoA + CO2 + NADH + H+ (R00209, EC 1.2.1.104). Catalysed by pyruvate dehydrogenase E1 component: aceE (HV822_13645); dihydrolipoyl dehydrogenase: lpdA; pyruvate dehydrogenase E2 component (dihydrolipoyllysine-residue acetyltransferase): aceF (HV822_13640).
- 3-Methyl-2-oxobutanoic acid => 2-Methylpropanoyl-CoA. 3-Methyl-2-oxobutanoic acid + CoA + NAD+ <=> 2-Methylpropanoyl-CoA + CO2 + NADH + H+ (R01210, EC 1.2.1.25). Catalysed by dihydrolipoyl dehydrogenase: lpdA.
- 2-Oxobutanoate <=> (S)-2-Aminobutanoate. (S)-2-Aminobutanoate + 2-Oxoglutarate <=> 2-Oxobutanoate + L-Glutamate (R10991, EC 2.6.1.42). Catalysed by branched-chain amino acid aminotransferase: HV822_13655.
- (S)-3-Methyl-2-oxopentanoic acid => (S)-2-Methylbutanoyl-CoA. (S)-3-Methyl-2-oxopentanoic acid + CoA + NAD+ <=> (S)-2-Methylbutanoyl-CoA + CO2 + NADH + H+ (R03171, EC 1.2.1.25). Catalysed by dihydrolipoyl dehydrogenase: lpdA.
- alpha-Isopropylmalate => (2R,3S)-3-Isopropylmalate. (2R,3S)-3-Isopropylmalate <=> alpha-Isopropylmalate (R10170, EC 4.2.1.33). Catalysed by 3-isopropylmalate/(R)-2-methylmalate dehydratase large subunit: leuC; 3-isopropylmalate/(R)-2-methylmalate dehydratase small subunit: leuD.
- (2R,3S)-3-Isopropylmalate => 4-Methyl-2-oxopentanoate. (2R,3S)-3-Isopropylmalate + NAD+ <=> 4-Methyl-2-oxopentanoate + CO2 + NADH + H+ (R10052, EC 1.1.1.85). Catalysed by 3-isopropylmalate dehydrogenase: leuB.
- 4-Methyl-2-oxopentanoate <=> L-Leucine. L-Leucine + 2-Oxoglutarate <=> 4-Methyl-2-oxopentanoate + L-Glutamate (R01090, EC 2.6.1.42). Catalysed by branched-chain amino acid aminotransferase: HV822_13655.
- 4-Methyl-2-oxopentanoate => 3-Methylbutanoyl-CoA. 4-Methyl-2-oxopentanoate + CoA + NAD+ <=> 3-Methylbutanoyl-CoA + CO2 + NADH + H+ (R01651, EC 1.2.1.25). Catalysed by dihydrolipoyl dehydrogenase: lpdA.
- 2-(2'-Methylthio)ethylmalic acid <=> 3-(2'-Methylthio)ethylmalic acid (R08620, EC 4.2.1.170). Catalysed by 3-isopropylmalate/(R)-2-methylmalate dehydratase large subunit: leuC.
- Links 2-Oxo-5-methylthiopentanoic acid and Homomethionine. 2-Oxo-5-methylthiopentanoic acid + L-Amino acid <=> Homomethionine + 2-Oxo acid (R08622, EC 2.6.1.-). Catalysed by branched-chain amino acid aminotransferase: HV822_13655.
- 2-(3'-Methylthio)propylmalic acid <=> 3-(3'-Methylthio)propylmalic acid (R08624, EC 4.2.1.170). Catalysed by 3-isopropylmalate/(R)-2-methylmalate dehydratase large subunit: leuC.
- Links 2-Oxo-6-methylthiohexanoic acid and Dihomomethionine. 2-Oxo-6-methylthiohexanoic acid + L-Amino acid <=> Dihomomethionine + 2-Oxo acid (R08626, EC 2.6.1.-). Catalysed by branched-chain amino acid aminotransferase: HV822_13655.
- 2-(4'-Methylthio)butylmalic acid <=> 3-(4'-Methylthio)butylmalic acid (R08628, EC 4.2.1.170). Catalysed by 3-isopropylmalate/(R)-2-methylmalate dehydratase large subunit: leuC.
- 2-(5'-Methylthio)pentylmalic acid <=> 3-(5'-Methylthio)pentylmalic acid (R08634, EC 4.2.1.170). Catalysed by 3-isopropylmalate/(R)-2-methylmalate dehydratase large subunit: leuC.
- 2-(6'-Methylthio)hexylmalic acid <=> 3-(6'-Methylthio)hexylmalic acid (R08641, EC 4.2.1.170). Catalysed by 3-isopropylmalate/(R)-2-methylmalate dehydratase large subunit: leuC.
- 2-(7'-Methylthio)heptylmalic acid <=> 3-(7'-Methylthio)heptylmalic acid (R08645, EC 4.2.1.170). Catalysed by 3-isopropylmalate/(R)-2-methylmalate dehydratase large subunit: leuC.

The pathway described above: 2-Oxocarboxylic acid metabolism - Halopseudomonas maritima
KEGG pathway harr01210
Class: Pathway map

[Modules complete in this genome]
- Valine/isoleucine biosynthesis, pyruvate => valine / 2-oxobutanoate => isoleucine (M00019)
- Ectoine biosynthesis, aspartate => ectoine (M00033)
- Citrate cycle, first carbon oxidation, oxaloacetate => 2-oxoglutarate (M00010)
- Citrate cycle, second carbon oxidation, 2-oxoglutarate => oxaloacetate (M00011)
- Leucine biosynthesis, 2-oxoisovalerate => 2-oxoisocaproate (M00432)
- Pyruvate oxidation, pyruvate => acetyl-CoA (M00307)
